MegaModel for ASV00007 from 2 GCFs (ModelSEED/ProjectNotebooks): Transport, extracellular
Organism: Akkermansia muciniphila ATCC BAA-835
3 reactions and 1 gene.
The model file names no subsystems; reactions are grouped by the subsystem or pathway that their identifiers have in BiGG, VMH, KEGG or MetaCyc, so a group may be only a fragment of its pathway.

1. Benzamide diffusion extracellular to periplasm
   Benzamide [extracellular space] ⇌ Benzamide [periplasm]

2. Hydrolysis of Glycylleucine, EC 3.4.11.2
   Glycylleucine + H2O ⇌ Glycine + L-leucine  (cytosol)
   Genes: 349741.23.peg.1107

3. Hydrolysis of Prolylglycine, EC 3.4.13.18
   Glycylproline + H2O ⇌ L-proline + Glycine  (cytosol)
   Genes: 349741.23.peg.1107